# Biosynthesis of cofactors - Candidatus Paracaedimonas acanthamoebae
KEGG pathway caq01240
Organism: Candidatus Paracaedimonas acanthamoebae (Prokaryotes > Bacteria > Alphaproteobacteria > Paracaedimonas)
Projected from a reference pathway through KEGG orthologs, so not all of it need apply to this organism.
Class: Pathway map

Lipoic acid biosynthesis, plants and bacteria, octanoyl-ACP => dihydrolipoyl-E2/H (module M00881, complete in this genome)
(1) Octanoyl-[acp] => [Lipoyl-carrier protein E2]-N6-octanoyl-L-lysine. Octanoyl-[acp] + Lipoyl-carrier protein E2 <=> [Lipoyl-carrier protein E2]-N6-octanoyl-L-lysine + Acyl-carrier protein (R12427, EC 2.3.1.181). Catalysed by lipoyl(octanoyl) transferase: IM40_01350.
(2) [Lipoyl-carrier protein E2]-N6-octanoyl-L-lysine => Enzyme N6-(dihydrolipoyl)lysine. [Lipoyl-carrier protein E2]-N6-octanoyl-L-lysine + [Fe-S] cluster scaffold protein carrying a [4Fe-4S]2+ cluster + 2 S-Adenosyl-L-methionine + 2 Reduced [2Fe-2S] ferredoxin + 8 H+ <=> Enzyme N6-(dihydrolipoyl)lysine + [Fe-S] cluster scaffold protein + 2 Hydrogen sulfide + 4 Fe2+ + 2 L-Methionine + 2 5'-Deoxyadenosine + 2 Oxidized [2Fe-2S] ferredoxin (R12423, EC 2.8.1.8). Catalysed by lipoyl synthase: IM40_06305.
(3) From the substrate of step 1: Octanoyl-[acp] => [Glycine cleavage system H]-N6-octanoyl-L-lysine. Octanoyl-[acp] + Glycine cleavage system H <=> [Glycine cleavage system H]-N6-octanoyl-L-lysine + Acyl-carrier protein (R12428, EC 2.3.1.181). Catalysed by lipoyl(octanoyl) transferase: IM40_01350.
(4) [Glycine cleavage system H]-N6-octanoyl-L-lysine => Dihydrolipoylprotein. [Glycine cleavage system H]-N6-octanoyl-L-lysine + [Fe-S] cluster scaffold protein carrying a [4Fe-4S]2+ cluster + 2 S-Adenosyl-L-methionine + 2 Reduced [2Fe-2S] ferredoxin + 8 H+ <=> Dihydrolipoylprotein + [Fe-S] cluster scaffold protein + 2 Hydrogen sulfide + 4 Fe2+ + 2 L-Methionine + 2 5'-Deoxyadenosine + 2 Oxidized [2Fe-2S] ferredoxin (R12424, EC 2.8.1.8). Catalysed by lipoyl synthase: IM40_06305.

Pimeloyl-ACP biosynthesis, BioC-BioH pathway, malonyl-ACP => pimeloyl-ACP (module M00572, partly present)
(1) Malonyl-[acyl-carrier protein] => Malonyl-[acp] methyl ester. Reaction R09543. No gene is listed for this step.
(2) Malonyl-[acp] methyl ester => 3-Ketoglutaryl-[acp] methyl ester. Malonyl-[acp] methyl ester + Malonyl-[acyl-carrier protein] <=> 3-Ketoglutaryl-[acp] methyl ester + CO2 + Acyl-carrier protein (R10115, EC 2.3.1.179). Catalysed by 3-oxoacyl-[acyl-carrier-protein] synthase II: IM40_01160.
(3) 3-Ketoglutaryl-[acp] methyl ester => 3-Hydroxyglutaryl-[acp] methyl ester. 3-Ketoglutaryl-[acp] methyl ester + NADPH + H+ <=> 3-Hydroxyglutaryl-[acp] methyl ester + NADP+ (R10116, EC 1.1.1.100). Catalysed by 3-oxoacyl-[acyl-carrier protein] reductase: IM40_01150.
(4) 3-Hydroxyglutaryl-[acp] methyl ester => Enoylglutaryl-[acp] methyl ester. 3-Hydroxyglutaryl-[acp] methyl ester <=> Enoylglutaryl-[acp] methyl ester + H2O (R10117, EC 4.2.1.59). Catalysed by 3-hydroxyacyl-[acyl-carrier-protein] dehydratase: IM40_07715.
(5) Enoylglutaryl-[acp] methyl ester => Glutaryl-[acp] methyl ester. Enoylglutaryl-[acp] methyl ester + NADPH + H+ <=> Glutaryl-[acp] methyl ester + NADP+ (R10118, EC 1.3.1.10). Catalysed by enoyl-[acyl-carrier protein] reductase I: IM40_01805.
(6) Glutaryl-[acp] methyl ester => 3-Ketopimeloyl-[acp] methyl ester. Glutaryl-[acp] methyl ester + Malonyl-[acyl-carrier protein] <=> 3-Ketopimeloyl-[acp] methyl ester + CO2 + Acyl-carrier protein (R10119, EC 2.3.1.179). Catalysed by 3-oxoacyl-[acyl-carrier-protein] synthase II: IM40_01160.
(7) 3-Ketopimeloyl-[acp] methyl ester => 3-Hydroxypimeloyl-[acp] methyl ester. 3-Ketopimeloyl-[acp] methyl ester + NADPH + H+ <=> 3-Hydroxypimeloyl-[acp] methyl ester + NADP+ (R10120, EC 1.1.1.100). Catalysed by 3-oxoacyl-[acyl-carrier protein] reductase: IM40_01150.
(8) 3-Hydroxypimeloyl-[acp] methyl ester => Enoylpimeloyl-[acp] methyl ester. 3-Hydroxypimeloyl-[acp] methyl ester <=> Enoylpimeloyl-[acp] methyl ester + H2O (R10121, EC 4.2.1.59). Catalysed by 3-hydroxyacyl-[acyl-carrier-protein] dehydratase: IM40_07715.
(9) Enoylpimeloyl-[acp] methyl ester => Pimeloyl-[acyl-carrier protein] methyl ester. Enoylpimeloyl-[acp] methyl ester + NADPH + H+ <=> Pimeloyl-[acyl-carrier protein] methyl ester + NADP+ (R10122, EC 1.3.1.10). Catalysed by enoyl-[acyl-carrier protein] reductase I: IM40_01805.
(10) Pimeloyl-[acyl-carrier protein] methyl ester => Pimeloyl-[acyl-carrier protein]. Reaction R09725. No gene is listed for this step.

Heme biosynthesis, plants and bacteria, glutamate => heme (module M00121, partly present)
(1) L-Glutamate => L-Glutamyl-tRNA(Glu). tRNA(Glu) + L-Glutamate + ATP <=> L-Glutamyl-tRNA(Glu) + Diphosphate + AMP (R05578, EC 6.1.1.17). Catalysed by glutamyl-tRNA synthetase: IM40_04030, IM40_05475.
(2) L-Glutamyl-tRNA(Glu) => (S)-4-Amino-5-oxopentanoate. Reaction R04109. No gene is listed for this step.
(3) (S)-4-Amino-5-oxopentanoate => 5-Aminolevulinate. Reaction R02272. No gene is listed for this step.
(4) 5-Aminolevulinate => Porphobilinogen. 2 5-Aminolevulinate <=> Porphobilinogen + 2 H2O (R00036, EC 4.2.1.24). Catalysed by porphobilinogen synthase: IM40_02900.
(5) Porphobilinogen => Hydroxymethylbilane. Reaction R00084. No gene is listed for this step.
(6) Hydroxymethylbilane => Uroporphyrinogen III. Hydroxymethylbilane <=> Uroporphyrinogen III + H2O (R03165, EC 4.2.1.75). Catalysed by uroporphyrinogen-III synthase: IM40_03290.
(7) Uroporphyrinogen III => Coproporphyrinogen III. Uroporphyrinogen III <=> Coproporphyrinogen III + 4 CO2 (R03197, EC 4.1.1.37). Catalysed by uroporphyrinogen decarboxylase: IM40_09035.
(8) Coproporphyrinogen III => Protoporphyrinogen IX. Coproporphyrinogen III + Oxygen <=> Protoporphyrinogen IX + 2 CO2 + 2 H2O (R03220, EC 1.3.3.3). Catalysed by coproporphyrinogen III oxidase: IM40_01095.
(9) Protoporphyrinogen IX => Protoporphyrin. Protoporphyrinogen IX + 3 Acceptor <=> Protoporphyrin + 3 Reduced acceptor (R12605, EC 1.3.99.-). Catalysed by protoporphyrinogen IX oxidase: IM40_09025.
(10) Protoporphyrin => Heme. Protoporphyrin + Fe2+ <=> Heme + 2 H+ (R00310, EC 4.98.1.1). Catalysed by protoporphyrin/coproporphyrin ferrochelatase: IM40_09030.

Ubiquinone biosynthesis, prokaryotes, chorismate (+ polyprenyl-PP) => ubiquinol (module M00117, partly present)
(1) Chorismate <=> 4-Hydroxybenzoate. Reaction R01302. No gene is listed for this step.
(2) 4-Hydroxybenzoate + all-trans-Polyprenyl diphosphate => 4-Hydroxy-3-polyprenylbenzoate. all-trans-Polyprenyl diphosphate + 4-Hydroxybenzoate <=> 4-Hydroxy-3-polyprenylbenzoate + Diphosphate (R05000, EC 2.5.1.39). Catalysed by 4-hydroxybenzoate polyprenyltransferase: IM40_03655.
(3) 4-Hydroxy-3-polyprenylbenzoate => 2-Polyprenylphenol. Reaction R04985. No gene is listed for this step.
(4) 2-Polyprenylphenol => 2-Polyprenyl-6-hydroxyphenol. Reaction R08768. No gene is listed for this step.
(5) 2-Polyprenyl-6-hydroxyphenol => 2-Polyprenyl-6-methoxyphenol. 2-Polyprenyl-6-hydroxyphenol + S-Adenosyl-L-methionine <=> 2-Polyprenyl-6-methoxyphenol + S-Adenosyl-L-homocysteine (R08769, EC 2.1.1.222). Catalysed by 2-polyprenyl-6-hydroxyphenyl methylase / 3-demethylubiquinone-9 3-methyltransferase: IM40_07165.
(6) 2-Polyprenyl-6-methoxyphenol => 2-Methoxy-6-all-trans-polyprenyl-1,4-benzoquinol. 2-Polyprenyl-6-methoxyphenol + Oxygen <=> 2-Methoxy-6-all-trans-polyprenyl-1,4-benzoquinol + H2O (R12658, EC 1.14.13.-). Catalysed by 2-octaprenyl-6-methoxyphenol hydroxylase: IM40_07055.
(7) 2-Methoxy-6-all-trans-polyprenyl-1,4-benzoquinol => 5-Methoxy-2-methyl-3-(all-trans-polyprenyl)benzene-1,4-diol. S-Adenosyl-L-methionine + 2-Methoxy-6-all-trans-polyprenyl-1,4-benzoquinol <=> S-Adenosyl-L-homocysteine + 5-Methoxy-2-methyl-3-(all-trans-polyprenyl)benzene-1,4-diol (R09737, EC 2.1.1.201). Catalysed by demethylmenaquinone methyltransferase / 2-methoxy-6-polyprenyl-1,4-benzoquinol methylase: ubiE (IM40_00710).
(8) 5-Methoxy-2-methyl-3-(all-trans-polyprenyl)benzene-1,4-diol => 3-Demethylubiquinol. 5-Methoxy-2-methyl-3-(all-trans-polyprenyl)benzene-1,4-diol + Reduced acceptor + Oxygen <=> 3-Demethylubiquinol + Acceptor + H2O (R12067, EC 1.14.99.60). Catalysed by 3-demethoxyubiquinol 3-hydroxylase: IM40_00520.
(9) 3-Demethylubiquinol => Ubiquinol. S-Adenosyl-L-methionine + 3-Demethylubiquinol <=> S-Adenosyl-L-homocysteine + Ubiquinol (R12657, EC 2.1.1.64). Catalysed by 2-polyprenyl-6-hydroxyphenyl methylase / 3-demethylubiquinone-9 3-methyltransferase: IM40_07165.

Pyrimidine ribonucleotide biosynthesis, UMP => UDP/UTP,CDP/CTP (module M00052, partly present)
(1) UMP <=> UDP. Reaction R00158. No gene is listed for this step.
(2) UDP <=> UTP. ATP + UDP <=> ADP + UTP (R00156, EC 2.7.4.6). Catalysed by nucleoside-diphosphate kinase: ndk (IM40_01245).
(3) UTP => CTP. ATP + UTP + Ammonia <=> ADP + Orthophosphate + CTP (R00571, EC 6.3.4.2). Catalysed by CTP synthase: IM40_03145. Alternatively: ATP + UTP + L-Glutamine + H2O <=> ADP + Orthophosphate + CTP + L-Glutamate (R00573, EC 6.3.4.2). Catalysed by CTP synthase: IM40_03145.
(4) CTP <=> CDP. ATP + CDP <=> ADP + CTP (R00570, EC 2.7.4.6). Catalysed by nucleoside-diphosphate kinase: ndk.

C1-unit interconversion, prokaryotes (module M00140, partly present)
(1) Tetrahydrofolate => 5,10-Methylenetetrahydrofolate. 5,10-Methylenetetrahydrofolate + Glycine + H2O <=> Tetrahydrofolate + L-Serine (R00945, EC 2.1.2.1). Catalysed by glycine hydroxymethyltransferase: glyA (IM40_03325).
(2) 5,10-Methylenetetrahydrofolate <=> 5,10-Methenyltetrahydrofolate. 5,10-Methylenetetrahydrofolate + NADP+ <=> 5,10-Methenyltetrahydrofolate + NADPH (R01220, EC 1.5.1.5). Catalysed by methylenetetrahydrofolate dehydrogenase (NADP+) / methenyltetrahydrofolate cyclohydrolase: IM40_00110.
(3) 5,10-Methenyltetrahydrofolate <=> 10-Formyltetrahydrofolate. 5,10-Methenyltetrahydrofolate + H2O <=> 10-Formyltetrahydrofolate + H+ (R01655, EC 3.5.4.9). Catalysed by methylenetetrahydrofolate dehydrogenase (NADP+) / methenyltetrahydrofolate cyclohydrolase: IM40_00110.
(4) 10-Formyltetrahydrofolate => Tetrahydrofolate. Reaction R00943. No gene is listed for this step.

Coenzyme A biosynthesis, pantothenate => CoA (module M00120, partly present)
(1) Pantothenate => D-4'-Phosphopantothenate. ATP + Pantothenate <=> ADP + D-4'-Phosphopantothenate (R03018, EC 2.7.1.33). Catalysed by type III pantothenate kinase: IM40_05285.
(2) D-4'-Phosphopantothenate => (R)-4'-Phosphopantothenoyl-L-cysteine. Reaction R04230 or R04231. No gene is listed for this step.
(3) (R)-4'-Phosphopantothenoyl-L-cysteine => Pantetheine 4'-phosphate. Reaction R03269. No gene is listed for this step.
(4) Pantetheine 4'-phosphate => Dephospho-CoA. ATP + Pantetheine 4'-phosphate <=> Diphosphate + Dephospho-CoA (R03035, EC 2.7.7.3). Catalysed by pantetheine-phosphate adenylyltransferase: IM40_02930.
(5) Dephospho-CoA => CoA. ATP + Dephospho-CoA <=> ADP + CoA (R00130, EC 2.7.1.24). Catalysed by dephospho-CoA kinase: IM40_09050.

Adenine ribonucleotide biosynthesis, IMP => ADP,ATP (module M00049, partly present)
(1) IMP => N6-(1,2-Dicarboxyethyl)-AMP. Reaction R01135. No gene is listed for this step.
(2) N6-(1,2-Dicarboxyethyl)-AMP => AMP. Reaction R01083. No gene is listed for this step.
(3) AMP => ADP. ATP + AMP <=> 2 ADP (R00127, EC 2.7.4.3). Catalysed by adenylate kinase: IM40_02125.
(4) ADP => ATP. ATP + NDP <=> ADP + Nucleoside triphosphate (R00331, EC 2.7.4.6). Catalysed by nucleoside-diphosphate kinase: ndk.

Further reactions
Demethylmenaquinol => Menaquinol. Demethylmenaquinol + S-Adenosyl-L-methionine <=> Menaquinol + S-Adenosyl-L-homocysteine (R09736, EC 2.1.1.163). Catalysed by demethylmenaquinone methyltransferase / 2-methoxy-6-polyprenyl-1,4-benzoquinol methylase: ubiE.
Cob(II)yrinate a,c diamide => Adenosyl cobyrinate a,c diamide. 2 ATP + 2 Cob(II)yrinate a,c diamide + [Reduced NADPH---hemoprotein reductase] <=> 2 Triphosphate + 2 Adenosyl cobyrinate a,c diamide + [Oxidized NADPH---hemoprotein reductase] (R12184, EC 2.5.1.17). Catalysed by cob(I)alamin adenosyltransferase: IM40_00515.
Coproporphyrin III => Fe-coproporphyrin III. Fe-coproporphyrin III + 2 H+ <=> Coproporphyrin III + Fe2+ (R11329, EC 4.99.1.9). Catalysed by protoporphyrin/coproporphyrin ferrochelatase: IM40_09030.
Glycine => 5-Aminolevulinate. Succinyl-CoA + Glycine <=> 5-Aminolevulinate + CoA + CO2 (R00830, EC 2.3.1.37). Catalysed by 5-aminolevulinate synthase: IM40_08980.
D-Glucose 1-phosphate => UDP-glucose. UTP + D-Glucose 1-phosphate <=> Diphosphate + UDP-glucose (R00289, EC 2.7.7.9). Catalysed by UTP--glucose-1-phosphate uridylyltransferase: IM40_04075.
UDP-glucose => UDP-glucuronate. UDP-glucose + H2O + 2 NAD+ <=> UDP-glucuronate + 2 NADH + 2 H+ (R00286, EC 1.1.1.22). Catalysed by UDPglucose 6-dehydrogenase: IM40_04080.
2-Oxo-3-hydroxy-4-phosphobutanoate <=> O-Phospho-4-hydroxy-L-threonine. O-Phospho-4-hydroxy-L-threonine + 2-Oxoglutarate <=> 2-Oxo-3-hydroxy-4-phosphobutanoate + L-Glutamate (R05085, EC 2.6.1.52). Catalysed by phosphoserine aminotransferase: IM40_04165.
gamma-L-Glutamyl-L-cysteine => Glutathione. ATP + gamma-L-Glutamyl-L-cysteine + Glycine <=> ADP + Orthophosphate + Glutathione (R00497, EC 6.3.2.3). Catalysed by glutathione synthase: IM40_09165.
Heme => Heme O. Heme + H2O + trans,trans-Farnesyl diphosphate <=> Heme O + Diphosphate (R07411, EC 2.5.1.141). Catalysed by heme o synthase: IM40_00590.
NAD+ => NADP+. ATP + NAD+ <=> ADP + NADP+ (R00104, EC 2.7.1.23). Catalysed by NAD+ kinase: IM40_00855.
UDP-glucuronate <=> UDP-D-galacturonate (R01385, EC 5.1.3.6). Catalysed by UDP-glucuronate 4-epimerase: IM40_01475.
Thiamine => 5-(2-Hydroxyethyl)-4-methylthiazole + 4-Amino-5-hydroxymethyl-2-methylpyrimidine. Thiamine + H2O <=> 4-Amino-5-hydroxymethyl-2-methylpyrimidine + 5-(2-Hydroxyethyl)-4-methylthiazole + H+ (R02133, EC 3.5.99.2). Catalysed by thiaminase (transcriptional activator TenA): IM40_08170.
Enzyme N6-(dihydrolipoyl)lysine <=> Enzyme N6-(lipoyl)lysine. Enzyme N6-(dihydrolipoyl)lysine + NAD+ <=> Enzyme N6-(lipoyl)lysine + NADH + H+ (R07618, EC 1.8.1.4). Catalysed by dihydrolipoyl dehydrogenase: IM40_06310, IM40_07210.
Cob(I)alamin => Cobamide coenzyme. ATP + Cob(I)alamin <=> Triphosphate + Cobamide coenzyme (R01492, EC 2.5.1.17). Catalysed by cob(I)alamin adenosyltransferase: IM40_00515.
L-Cysteine => [Enzyme]-S-sulfanylcysteine. [Enzyme]-cysteine + L-Cysteine <=> [Enzyme]-S-sulfanylcysteine + L-Alanine (R07460, EC 2.8.1.7). Catalysed by cysteine desulfurase: IM40_05695, IM40_05700.

Modules complete in this genome
Lipoic acid biosynthesis, plants and bacteria, octanoyl-ACP => dihydrolipoyl-E2/H (M00881)
